Reactions with no subsystem in an organism or community that the file does not name (part 2 of 4)
Subsystem of BiGG (Jingyi-Cai/OptME), a genome-scale metabolic model of an organism or community that the file does not name. It holds 885 reactions.

248. phosphoethanolamine transferase  c C16 1
   1' Phosphoethanolamin lipidIVa + Phosphatidylethanolamine (dihexadec-9enoyl, n-C16:1) → 1,2-Diacyl-sn-glycerol (dihexadec-9-enoyl, n-C16:1) + 1' 4' bisphosphoethanolamin lipidIVa  (compartment p)

249. Endotoxin Synthesis myristoyl transferase
   KDO(2)-lipid IV(A) with laurate + Myristoyl-ACP (n-C14:0ACP) → Acyl carrier protein + KDO 2 lipid A  (cytosol)

250. heptosyltransferase I LPS core synthesis
   ADP-L-glycero-D-manno-heptose + KDO 2 lipid A → ADP + H+ + Heptosyl kdo2 lipidA  (cytosol)

251. heptosyltransferase II LPS core synthesis
   ADP-L-glycero-D-manno-heptose + Heptosyl kdo2 lipidA → ADP + H+ + Heptosyl heptosyl kdo2 lipidA  (cytosol)

252. LPS heptose kinase I LPS core synthesis
   ATP + Heptosyl heptosyl kdo2 lipidA → ADP + H+ + Phospho heptosyl heptosyl kdo2 lipidA  (cytosol)

253. heptosyltransferase III  LPS core synthesis
   ADP-L-glycero-D-manno-heptose + Phospho heptosyl heptosyl kdo2 lipidA → ADP + H+ + Heptosyl-phospho-heptosyl-heptosyl-kdo2-lipidA  (cytosol)

254. Endotoxin Synthesis  phosphotransferase  n C14 0
   KDO 2 lipid A + 1,2-ditetradecanoyl-sn-glycerol 3-phosphate → 1,2-Diacyl-sn-glycerol (ditetradecanoyl, n-C14:0) + KDO 2 lipid A with 1 diphosphate  (compartment p)

255. Endotoxin Synthesis  phosphotransferase  n C18 1
   KDO 2 lipid A + 1,2-dioctadec-11-enoyl-sn-glycerol 3-phosphate → 1,2-Diacyl-sn-glycerol (dioctadec-11-enoyl, n-C18:1) + KDO 2 lipid A with 1 diphosphate  (compartment p)

256. phosphoethanolamine Lipid A periplasm transport via vector periplasm to extracellular
   Periplasmic lipid A binding protein + Phosphoethanolamine KDO(2)-lipid (A) → Phosphoethanolamine KDO 2 lipid A  (compartment p)

257. glucosyltransferase I LPS core synthesis
   R1 inner core oligosaccharide lipid A E coli with laurate + UDPglucose → R1 glucosyl inner core oligosaccharide lipid A with laurate + H+ + UDP  (cytosol)

258. glucosyltransferase II  LPS R1 core synthesis
   R1 glucosyl glucosyl inner core oligosaccharide lipid A with laurate + UDPglucose → R1 glucosyl glucosyl glucosyl inner core oligosaccharide lipid A with laurate + H+ + UDP  (cytosol)

259. Endotoxin Synthesis  lipid A Structures
   5 Core oligosaccharide lipid A with laurate + 31.33 Core oligosaccharide lipid A with 1' diphosphate + 62.67 Core oligosaccharide lipid A →  (compartment p)

260. mannosyltransferase I  LPS O6 antigen biosynthesis
   GDP-D-mannose + Undecaprenyl diphospho N-acetyl-glucosamine → GDP + Mannosyl N acetylglucosamyl undecaprenyl diphosphate  (cytosol)

261. mannosyltransferase II  LPS O6 antigen biosynthesis
   GDP-D-mannose + Mannosyl N acetylglucosamyl undecaprenyl diphosphate → GDP + Mannosyl mannosyl N acetylglucosamyl undecaprenyl diphosphate  (cytosol)

262. galactosyltransferase I  LPS O6 antigen biosynthesis
   Mannosyl mannosyl N acetylglucosamyl undecaprenyl diphosphate + UDP-N-acetyl-D-galactosamine → N acetylgalactosamyl mannosyl mannosyl N acetylglucosamyl undecaprenyl diphosphate + UDP  (cytosol)

263. glucosyltransferase I  LPS O16 antigen biosynthesis
   N acetylgalactosamyl mannosyl mannosyl N acetylglucosamyl undecaprenyl diphosphate + UDPglucose → O6 antigen undecaprenyl diphosphate + UDP  (cytosol)

264. O6 antigen polymerase  periplasm
   2 O6 antigen undecaprenyl diphosphate → H+ + O6 antigen x2 undecaprenyl diphosphate + Undecaprenyl diphosphate  (compartment p)

265. O6 antigen polymerase  periplasm
   O6 antigen x2 undecaprenyl diphosphate + O6 antigen undecaprenyl diphosphate → H+ + O6 antigen x3 undecaprenyl diphosphate + Undecaprenyl diphosphate  (compartment p)

266. O6 antigen polymerase  periplasm
   O6 antigen x3 undecaprenyl diphosphate + O6 antigen undecaprenyl diphosphate → H+ + O6 antigen x4 undecaprenyl diphosphate + Undecaprenyl diphosphate  (compartment p)

267. Endotoxin Synthesis  phosphorylase
   KDO 2 lipid A + Undecaprenyl diphosphate → KDO 2 lipid A with 1 diphosphate + Undecaprenyl phosphate  (compartment p)

268. O6 antigen  x4  core oligosaccharide lipid A transport  periplasm to extracellular
   Periplasmic lipid A binding protein + O6 antigen x4 core oligosaccharide lipid A → O6 antigen x4 core oligosaccharide lipid A  (compartment p)

269. enterobacterial common antigen  x4  core oligosaccharide lipid A transport  periplasm to extracellular
   Periplasmic lipid A binding protein + (enterobacterial common antigen)x4 core oligosaccharide lipid A → enterobacterial common antigen x4 core oligosaccharide lipid A  (compartment p)

270. arabinose modified core oligosaccharide lipid A transport via vector  periplasm to extracellular
   Periplasmic lipid A binding protein + 4-Amino-4-deoxy-L-arabinose modified core oligosaccharide lipid A → 4 Amino 4 deoxy L arabinose modified core oligosaccharide lipid A  (compartment p)

271. cold Lipid A periplasm transport via vector periplasm to extracellular
   Periplasmic lipid A binding protein + Cold adapted KDO(2)-lipid (A) → Cold adapted KDO 2 lipid A  (compartment p)

272. FORMYLMETHIONINE-DEFORMYLASE-RXN
   N-formyl-L-methioninate + H2O → Formate + L-Methionine  (cytosol)

273. RXN-8643
   2-hydroxy-3-oxosuccinate(2-) + H+ + Nicotinamide adenine dinucleotide - reduced ⇌ (2R,3S)-tartrate + Nicotinamide adenine dinucleotide  (cytosol)

274. Phenylacetyl CoA thioesterase
   H2O + 4 Hydroxyphenylacetyl CoA → 4 Hydroxyphenylacetic acid C8H8O3 + Coenzyme A  (cytosol)

275. 4.1.1.77-RXN
   2-Hydroxymuconate + H+ → CO2 + 2-Oxopent-4-enoate  (cytosol)

276. ISOCITRATE-DEHYDROGENASE-NAD+-RXN
   D-threo-isocitrate(3-) + Nicotinamide adenine dinucleotide → 2-Oxoglutarate + CO2 + Nicotinamide adenine dinucleotide - reduced  (cytosol)

277. RXN-10711
   H2O + Methyl indole-3-acetate → H+ + Indole 3 acetate + Methanol  (cytosol)

278. RXNQT-4366
   H+ + Methanol + Salicylate ⇌ H2O + Methyl salicylate  (cytosol)

279. RXN-9739
   Dimethyl sulfoxide + H+ + Nicotinamide adenine dinucleotide - reduced → Dimethyl sulfide + H2O + Nicotinamide adenine dinucleotide  (cytosol)

280. RXN-9868
   H2O + Trans-dienelactone → H+ + Maleylacetate  (cytosol)

281. 4 hydroxy 3 nitrophenylacetate amidase
   4 Hydroxy 3 Nitro Phenylacetic acid + H2O → 4 Hydroxyphenylacetic acid C8H8O3 + Ammonium  (cytosol)

282. FGFT
   N2-Formyl-N1-(5-phospho-D-ribosyl)glycinamide + 3 H+ + 5,6,7,8-Tetrahydrofolate → N1-(5-Phospho-D-ribosyl)glycinamide + H2O + 5,10-Methenyltetrahydrofolate  (cytosol)

283. MTAM_1
   5-Formyltetrahydrofolate + 2 H+ ⇌ H2O + 5,10-Methenyltetrahydrofolate  (cytosol)

284. HPOXR
   2 Hydrogen peroxide → 2 H2O + O2  (cytosol)

285. 3-DEHYDRO-L-GULONATE-2-DEHYDROGENASE-RXN
   2,3-Dioxo-L-gulonate + H+ + Nicotinamide adenine dinucleotide phosphate - reduced → 3-Dehydro-L-gulonate + Nicotinamide adenine dinucleotide phosphate  (cytosol)

286. 3'-nucleotidase (UMP) (periplasm)
   3-Dehydro-L-gulonate [cytosol] + 3 UMP [compartment p] + ATP [cytosol] + H2O [compartment p] → 3-keto-L-gulonate-6-phosphate [cytosol] + ADP [cytosol] + H+ [cytosol] + Phosphate [compartment p] + Uridine [compartment p]

287. Tryptophan synthase
   C'-(3-Indolyl)-glycerol 3-phosphate → Glyceraldehyde 3-phosphate + Indole  (cytosol)

288. Carbamate kinase
   ATP + CO2 + Ammonia → ADP + Carbamoyl phosphate + H+  (cytosol)

289. 5-amino-2-oxopentanoate peridoxase (decarboxylating)
   5-Guanidino-2-oxopentanoate + Hydrogen peroxide → 4 Guanidinobutanoate + CO2 + H2O  (cytosol)

290. B-carotene hydroxylase (3-hydroxy-echinone)
   Echinenone + H+ + Nicotinamide adenine dinucleotide - reduced + O2 → 3-Hydroxyechinenone + H2O + Nicotinamide adenine dinucleotide  (cytosol)

291. HCO3 equilibration reaction
   CO2 + H2O →  (peroxisome)

292. Superoxide oxidoreductase
   2 H+ + 2 O2 → Hydrogen peroxide  (cytosol)

293. 3-beta-D-Galactosyl-1,2-diacylglycerol mono-beta-D-galactosyldiacyl glycerol beta-D-galactosyltransferase (n-C18 0)
   2 1,2-Diacyl-3-beta-D-galactosyl-sn-glycerol (n-C18 0) → 1,2-Diacyl-sn-glycerol (dioctadecanoyl, n-C18:0) + Digalactosyl-diacylglycerol(n-C18 0)  (cytosol)

294. 3-beta-D-Galactosyl-1,2-diacylglycerol mono-beta-D-galactosyldiacyl glycerol beta-D-galactosyltransferase (n-C18 2)
   2 1,2-Diacyl-3-beta-D-galactosyl-sn-glycerol (n-C18 2) → 1,2-Diacyl-sn-glycerol (dioctadec-9-12-dienoyl, n-C18 2) + Digalactosyl-diacylglycerol(n-C18 2)  (cytosol)

295. 3-beta-D-Galactosyl-1,2-diacylglycerol mono-beta-D-galactosyldiacyl glycerol beta-D-galactosyltransferase (n-C18 3)
   2 1,2-Diacyl-3-beta-D-galactosyl-sn-glycerol (n-C18 3) → 1,2-Diacyl-sn-glycerol (dioctadec-6-9-12-trienoyl, n-C18 3) + Digalactosyl-diacylglycerol(n-C18 3)  (cytosol)

296. 3-beta-D-Galactosyl-1,2-diacylglycerol mono-beta-D-galactosyldiacyl glycerol beta-D-galactosyltransferase (n-C18 3)
   2 1,2-Diacyl-3-beta-D-galactosyl-sn-glycerol (n-C18 3) → 1,2-Diacyl-sn-glycerol (dioctadec-9-12-15-trienoyl, n-C18 3) + Digalactosyl-diacylglycerol(n-C18 3)  (cytosol)

297. 3-beta-D-Galactosyl-1,2-diacylglycerol mono-beta-D-galactosyldiacyl glycerol beta-D-galactosyltransferase (n-C18 4)
   2 1,2-Diacyl-3-beta-D-galactosyl-sn-glycerol (n-C18 4) → 1,2-Diacyl-sn-glycerol (dioctadec-6-9-12-15-tetraenoyl, n-C18 4) + Digalactosyl-diacylglycerol(n-C18 4)  (cytosol)

298. 2-methylmaleate hydratase
   2-Methylmaleate + H2O ⇌ D-erythro-3-Methylmalate  (cytosol)

299. 3-methylmalate oxidoreductase (NAD)
   D-erythro-3-Methylmalate + Nicotinamide adenine dinucleotide → 2-Oxobutanoate + CO2 + Nicotinamide adenine dinucleotide - reduced  (cytosol)

300. Delta-9 desaturase
   H+ + Nicotinamide adenine dinucleotide phosphate - reduced + O2 + Octadecanoyl-ACP (n-C18:0ACP) → 2 H2O + Nicotinamide adenine dinucleotide phosphate + Cis-octadec-9-enoyl-[acyl-carrier protein] (n-C18 1)  (cytosol)

301. Delta-12 desaturase
   H+ + Nicotinamide adenine dinucleotide phosphate - reduced + O2 + Cis-octadec-9-enoyl-[acyl-carrier protein] (n-C18 1) → 2 H2O + Nicotinamide adenine dinucleotide phosphate + Linoleoyl-ACP (n-C18 2ACP)  (cytosol)

302. Delta-6 desaturase
   H+ + Nicotinamide adenine dinucleotide phosphate - reduced + O2 + Linoleoyl-ACP (n-C18 2ACP) → 2 H2O + Nicotinamide adenine dinucleotide phosphate + G-linolenoilACP  (cytosol)

303. 1-octadec-enoyl-sn-glycerol 3-phosphate O-acyltransferase (n-C18 3)
   1-octadec-9-12-15-trienoyl-sn-glycerol 3-phosphate + Linoleoyl-ACP (n-C18 2ACP) → Acyl carrier protein + 1,2-dioctadec-9-12-15-trienoyl-sn-glycerol 3-phosphate  (cytosol)

304. Delta-15 desaturase
   H+ + Nicotinamide adenine dinucleotide phosphate - reduced + O2 + Linoleoyl-ACP (n-C18 2ACP) → 2 H2O + Nicotinamide adenine dinucleotide phosphate + A-lineloyl-ACP (n-C18 3ACP)  (cytosol)

305. Delta-6 desaturase
   H+ + Nicotinamide adenine dinucleotide phosphate - reduced + O2 + A-lineloyl-ACP (n-C18 3ACP) → 2 H2O + Nicotinamide adenine dinucleotide phosphate + OctadecatetraenoilACP  (cytosol)

306. Ribulose-bisphosphate carboxylase
   CO2 + H2O + D-Ribulose 1,5-bisphosphate → 2 3-Phospho-D-glycerate + 2 H+  (peroxisome)

307. Aconitase I
   Citrate ⇌ Cis-Aconitate + H2O  (cytosol)

308. Aconitase II
   Cis-Aconitate + H2O ⇌ Isocitrate  (cytosol)

309. Isocitrate:NADP+ oxidoreductase (decarboxylating) Citrate cycle (TCA cycle) EC:1.1.1.42
   Isocitrate + Nicotinamide adenine dinucleotide phosphate ⇌ Oxalatosuccinate(3-) + H+ + Nicotinamide adenine dinucleotide phosphate - reduced  (cytosol)

310. Oxalosuccinate:NADP+ oxidoreductase (decarboxylating) Citrate cycle (TCA cycle) EC:1.1.1.42
   Oxalatosuccinate(3-) + H+ → 2-Oxoglutarate + CO2  (cytosol)

311. Phosphoribosylaminoimidazole carboxylase
   5-amino-1-(5-phospho-D-ribosyl)imidazole + ATP + CO2 + H2O → 5-Carboxyamino-1-(5-phospho-D-ribosyl)imidazole + ADP + 2 H+ + Phosphate  (cytosol)

312. Phosphoribosylaminoimidazole carboxymutase
   5-Carboxyamino-1-(5-phospho-D-ribosyl)imidazole ⇌ 5-amino-1-(5-phospho-D-ribosyl)imidazole-4-carboxylate  (cytosol)

313. 2'-Deoxyadenosine 5'-monophosphate phosphohydrolase
   DAMP + H2O → Deoxyadenosine + Phosphate  (cytosol)

314. Diaminohydroxyphosphoribosylaminopyrimidine deaminase
   2 5 Diamino 6 hydroxy 4 5 phosphoribosylamino pyrimidine + H2O → 5-Amino-6-(5'-phosphoribosylamino)uracil + H+ + Ammonia  (cytosol)

315. Spermine synthase
   S-Adenosylmethioninamine + Spermidine → 5-Methylthioadenosine + H+ + Spermine  (cytosol)

316. Methyl thioadenosine deaminase
   5-Methylthioadenosine + H2O + H+ → 5-Methylthioinosine + Ammonium  (cytosol)

317. Purine-nucleoside phosphorylase(5MTI)
   5-Methylthioinosine + Phosphate ⇌ 5-Methylthio-5-deoxy-D-ribose 1-phosphate + Hypoxanthine  (cytosol)

318. PHB synthetase
   (R)-3-Hydroxybutyryl-CoA ⇌ Coenzyme A + Poly-beta-hydroxybutyrate  (cytosol)

319. 2C-methyl-D-erythritol 2,4 cyclodiphosphate dehydratase (FRDX)
   2-C-methyl-D-erythritol 2,4-cyclodiphosphate + 2 Reduced ferredoxin + H+ → 2 Oxidized ferredoxin + 1-hydroxy-2-methyl-2-(E)-butenyl 4-diphosphate + H2O  (cytosol)

320. Phycocyanobilin oxidoreductase (ferredoxin)
   Biliverdin cytosol + Reduced ferredoxin + H+ ⇌ Oxidized ferredoxin + (3Z)-Phycocyanobilin  (cytosol)

321. Geranyl-diphosphate transtransferase (adding 7 isopentenyl units)
   Geranyl diphosphate + H+ + 7 Isopentenyl diphosphate → All-trans-Nonaprenyl diphosphate + 7 Diphosphate  (cytosol)

322. Phosphomethylpyrimidine synthase
   5-amino-1-(5-phospho-D-ribosyl)imidazole + S-Adenosyl-L-methionine → 4-Amino-2-methyl-5-phosphomethylpyrimidine + Carbon monoxide + 5'-Deoxyadenosine + Formate + H+ + L-Methionine  (cytosol)

323. 4-amino-5-hydroxymethyl-2-methylpyrimidine 5-phosphotransferase (ATP)
   4-Amino-2-methyl-5-phosphomethylpyrimidine + ATP → 2-Methyl-4-amino-5-hydroxymethylpyrimidine diphosphate + ADP + H+  (cytosol)

324. Pyrodoxine-5-phosphate synthase a
   Nicotinamide adenine dinucleotide + O-Phospho-4-hydroxy-L-threonine → 2-Amino-3-oxo-4-phosphonooxybutyrate + H+ + Nicotinamide adenine dinucleotide - reduced  (cytosol)

325. Pyrodoxine-5-phosphate synthase b
   2-Amino-3-oxo-4-phosphonooxybutyrate + H+ → 3-Amino-2-oxopropyl phosphate + CO2  (cytosol)

326. Pyrodoxine-5-phosphate synthase c
   3-Amino-2-oxopropyl phosphate + 1-deoxy-D-xylulose 5-phosphate ⇌ 2 H2O + H+ + Pyridoxine 5'-phosphate + Phosphate  (cytosol)

327. Cytosine deaminase
   Cytosine + H2O → Ammonia + Uracil  (cytosol)

328. ATP adenylyltransferase
   2 ADP ⇌ P1,P4-Bis(5''-adenosyl)tetraphosphate + Phosphate  (cytosol)

329. Glucose 1-dehydrogenase (NADPH)
   D-Glucose + Nicotinamide adenine dinucleotide phosphate ⇌ D-Glucono-1,5-lactone + H+ + Nicotinamide adenine dinucleotide phosphate - reduced  (cytosol)

330. Palmitate CoA ligase
   ATP + Coenzyme A + H+ + Hexadecanoic acid → AMP + Palmitoyl-CoA + Diphosphate  (cytosol)

331. AMP deaminase
   AMP + H2O → IMP + Ammonia  (cytosol)

332. Provitamin D3 synthase
   Cholesterol + Nicotinamide adenine dinucleotide ⇌ H+ + Nicotinamide adenine dinucleotide - reduced + 7-Dehydrocholesterol; Provitamin D3  (cytosol)

333. 4a-hydroxytetrahydrobiopterin dehydratase
   4a-Hydroxytetrahydrobiopterin ⇌ Dihydrobiopterin + H2O  (cytosol)

334. Ribulose-1,5-bisphosphate carboxylase/oxygenase
   O2 + D-Ribulose 1,5-bisphosphate → 2-Phosphoglycolate + 3-Phospho-D-glycerate + 2 H+  (peroxisome)

335. magnesium-protoporphyrin-IX 13-monomethyl ester,NADPH
   H2O + Nicotinamide adenine dinucleotide phosphate + 13(1)-Oxo-magnesium-protoporphyrin IX 13-monomethyl ester → Divinylprotochlorophyllide + H+ + Nicotinamide adenine dinucleotide phosphate - reduced  (cytosol)

336. Acyl-carrier protein synthase(apicoplast)
   Apoprotein + Coenzyme A → Acyl carrier protein + H+ + Adenosine 3',5'-bisphosphate  (chloroplast)

337. Alcoholdehydrogenase(glycerol,apicoplast)
   D-Glyceraldehyde + H+ + Nicotinamide adenine dinucleotide - reduced ⇌ Glycerol + Nicotinamide adenine dinucleotide  (chloroplast)

338. Ap3AHydrolase
   P1,P3-Bis(5-adenosyl)triphosphate + H2O → ADP + AMP + 2 H+  (cytosol)

339. Cadaverineoxidase
   1,5-Diaminopentane + O2 → 5-Aminopentanoate + H+ + Ammonium  (cytosol)

340. Dihydooroticaciddehydrogenase(menaquinone4)
   (S)-Dihydroorotate + Menaquinone4 → Menaquinol4 + Orotate  (mitochondrion)

341. Deoxyinosinekinase(dIMP:ATP)
   ATP + DIMP C10H12N4O7P ⇌ ADP + DIDP; 2'-deoxyinosine-5'-diphosphate(3-)  (cytosol)

342. Gp4Ghydrolase,assymetrically
   P1,P4-Bis(5'-guanosyl) tetraphosphate + H2O → GMP + GTP + 2 H+  (cytosol)

343. Glycerol-3-phosphateacyltransferase(C18:2)
   Glycerol 3-phosphate + Linoleic coenzyme A → Lysophosphatidic acid(plasmodium,C18:2) + Coenzyme A  (cytosol)

344. 1-acylglycerol-3-phosphateO-acyl transferase1(C18:2,C18:2)
   Lysophosphatidic acid(plasmodium,C18:2) + Linoleic coenzyme A → Coenzyme A + Phosphatidic acid(plasmodium,C18:2,C18:2)  (cytosol)

345. Phosphatidic acid phosphatase(C18:2,C18:2)
   H2O + Phosphatidic acid(plasmodium,C18:2,C18:2) → Diacylglycerol(plasmodium,C18:2,C18:2) + Phosphate  (cytosol)

346. Choline phosphotransferase(C18:2,C18:2)
   CDPcholine + Diacylglycerol(plasmodium,C18:2,C18:2) → CMP + H+ + Phosphatidyl choline(plasmodium,C18:2,C18:2)  (cytosol)

347. Phosphatidyl cholinephospho lipaseC(C18:2,C18:2)
   H2O + Phosphatidyl choline(plasmodium,C18:2,C18:2) → Choline phosphate + Diacylglycerol(plasmodium,C18:2,C18:2) + H+  (cytosol)

348. Ethanolamine phosphotransferase(C18:2,C18:2)
   CDPethanolamine + Diacylglycerol(plasmodium,C18:2,C18:2) → CMP + H+ + Phosphatidyl ethanolamine(plasmodium,C18:2,C18:2)  (cytosol)

349. Phosphatidyl ethanolamine phospholipaseC(C18:2,C18:2)
   H2O + Phosphatidyl ethanolamine(plasmodium,C18:2,C18:2) → Diacylglycerol(plasmodium,C18:2,C18:2) + Ethanolamine phosphate + H+  (cytosol)

350. Diacylglycerol Kinase(C18:2,C18:2)
   ATP + Diacylglycerol(plasmodium,C18:2,C18:2) → ADP + H+ + Phosphatidic acid(plasmodium,C18:2,C18:2)  (cytosol)

351. Phospholipase A2(C18:2,C18:2)
   H2O + Phosphatidyl ethanolamine(plasmodium,C18:2,C18:2) → H+ + Linoleic acid (all cis C18:2) n-6 + Lysophosphatidyl ethanolamine(plasmodium,C18:2)  (cytosol)

352. Lysophospholipase(lysophosphatidyl ethanolamine,C18:2)
   H2O + Lysophosphatidyl ethanolamine(plasmodium,C18:2) → Sn-Glycero-3-phosphoethanolamine + H+ + Linoleic acid (all cis C18:2) n-6  (cytosol)

353. Phospholipase A2(C18:2,C18:2)
   H2O + Phosphatidyl choline(plasmodium,C18:2,C18:2) → H+ + Linoleic acid (all cis C18:2) n-6 + Lysophosphatidyl choline(plasmodium,C18:2)  (cytosol)

354. Lysophospholipase(C18:w)
   H2O + Lysophosphatidyl choline(plasmodium,C18:2) → Sn-Glycero-3-phosphocholine + H+ + Linoleic acid (all cis C18:2) n-6  (cytosol)

355. GlcN-acylPImannosyltransferase(dol11manp),endoplasmicreticulum(lumpedreaction)
   4 Dolichylphosphate(11subunits)D-mannose + Glucosaminyl-acylphosphatidyl inositol(plasmodium,C18:0,C18:1,inositol-C16:0) → 4 Dolichol(11subunits)phosphate + 4 H+ + Tetramannosyl-glucosaminyl-acylphosphatidyl inositol(plasmodium,C18:0,C18:1,C16:0)  (endoplasmic reticulum)

356. H4phosphoethanolaminyltransferase,endoplasmicreticulum
   Tetramannosyl-glucosaminyl-acylphosphatidyl inositol(plasmodium,C18:0,C18:1,C16:0) + Phosphatidyl ethanolamine(plasmodium,C16:0,C16:0) → Diacylglycerol(plasmodium,C16:0,C16:0) + Mannosyl,phosphoethanolaminyl,trimannosyl-glucosaminyl-acylphosphatidyl inositol(plasmodium,C18:0,C18:1,C16:0)  (endoplasmic reticulum)

357. H4phosphoethanolaminyltransferase,endoplasmicreticulum
   Tetramannosyl-glucosaminyl-acylphosphatidyl inositol(plasmodium,C18:0,C18:1,C16:0) + Phosphatidyl ethanolamine(plasmodium,C16:0,C18:1) → Diacylglycerol(plasmodium,C16:0,C18:1) + Mannosyl,phosphoethanolaminyl,trimannosyl-glucosaminyl-acylphosphatidyl inositol(plasmodium,C18:0,C18:1,C16:0)  (endoplasmic reticulum)

358. H4phosphoethanolaminyltransferase,endoplasmicreticulum
   Tetramannosyl-glucosaminyl-acylphosphatidyl inositol(plasmodium,C18:0,C18:1,C16:0) + Phosphatidyl ethanolamine(plasmodium,C18:1,C18:1) → Diacylglycerol(plasmodium,C18:1,C18:1) + Mannosyl,phosphoethanolaminyl,trimannosyl-glucosaminyl-acylphosphatidyl inositol(plasmodium,C18:0,C18:1,C16:0)  (endoplasmic reticulum)

359. H4phosphoethanolaminyltransferase,endoplasmicreticulum
   Tetramannosyl-glucosaminyl-acylphosphatidyl inositol(plasmodium,C18:0,C18:1,C16:0) + Phosphatidyl ethanolamine(plasmodium,C16:0,C18:2) → Diacylglycerol(plasmodium,C16:0,C18:2) + Mannosyl,phosphoethanolaminyl,trimannosyl-glucosaminyl-acylphosphatidyl inositol(plasmodium,C18:0,C18:1,C16:0)  (endoplasmic reticulum)

360. H4phosphoethanolaminyltransferase,endoplasmicreticulum
   Tetramannosyl-glucosaminyl-acylphosphatidyl inositol(plasmodium,C18:0,C18:1,C16:0) + Phosphatidyl ethanolamine(plasmodium,C18:1,C18:2) → Diacylglycerol(plasmodium,C18:1,C18:2) + Mannosyl,phosphoethanolaminyl,trimannosyl-glucosaminyl-acylphosphatidyl inositol(plasmodium,C18:0,C18:1,C16:0)  (endoplasmic reticulum)

361. H4phosphoethanolaminyltransferase,endoplasmicreticulum
   Tetramannosyl-glucosaminyl-acylphosphatidyl inositol(plasmodium,C18:0,C18:1,C16:0) + Phosphatidyl ethanolamine(plasmodium,C18:2,C18:2) → Diacylglycerol(plasmodium,C18:2,C18:2) + Mannosyl,phosphoethanolaminyl,trimannosyl-glucosaminyl-acylphosphatidyl inositol(plasmodium,C18:0,C18:1,C16:0)  (endoplasmic reticulum)

362. GlcN-acylPImannosyltransferase(dol12manp),endoplasmicreticulum(lumpedreaction)
   4 Dolichylphosphate(12subunits)D-mannose + Glucosaminyl-acylphosphatidyl inositol(plasmodium,C18:0,C18:1,inositol-C16:0) → 4 Dolichol(12subunits)phosphate + 4 H+ + Tetramannosyl-glucosaminyl-acylphosphatidyl inositol(plasmodium,C18:0,C18:1,C16:0)  (endoplasmic reticulum)

363. HBD1
   Hemoglobin → 4 HemeBoxidized + Polypeptide  (compartment l)

364. HemozoinSynthase
   8 HemeBoxidized → Hemozoin  (compartment l)

365. HBD2
   568 H2O [compartment l] + Polypeptide [compartment l] → 72 L-Alanine [cytosol] + 12 L-Arginine [cytosol] + 20 L-Asparagine [cytosol] + 30 L-Aspartate [cytosol] + 6 L-Cysteine [cytosol] + 8 L-Glutamine [cytosol] + 24 L-Glutamate [cytosol] + 40 Glycine [cytosol] + 38 L-Histidine [cytosol] + 72 L-Leucine [cytosol] + 44 L-Lysine [cytosol] + 6 L-Methionine [cytosol] + 30 L-Phenylalanine [cytosol] + 28 L-Proline [cytosol] + 32 L-Serine [cytosol] + 32 L-Threonine [cytosol] + 6 L-Tryptophan [cytosol] + 12 L-Tyrosine [cytosol] + 62 L-Valine [cytosol]

366. Arginine deiminase
   L-Arginine + H2O → L-Citrulline + H+ + Ammonia  (cytosol)

367. ARGININE-2-MONOOXYGENASE-RXN
   L-Arginine + O2 → 4 Guanidinobutanamide + CO2 + H2O  (cytosol)

368. Amidase
   4 Guanidinobutanamide + H2O → 4 Guanidinobutanoate + H+ + Ammonia  (cytosol)

369. NOS
   2 L-Arginine + H+ + 3 Nicotinamide adenine dinucleotide phosphate - reduced + 3.5 O2 → 2 L-Citrulline + 3 H2O + 3 Nicotinamide adenine dinucleotide phosphate + 2 Nitric oxide  (cytosol)

370. L-asparaginase
   L-Asparagine + H2O → L-Aspartate + H+ + Ammonia  (cytosol)

371. L-aspartate oxidase (deaminating; oxaloacetate)
   L-Aspartate + H2O + O2 → Hydrogen peroxide + H+ + Ammonia + Oxaloacetate  (cytosol)

372. Metb1 (rev)
   O Acetyl L homoserine + L-Cysteine → Acetate + L-Cystathionine  (cytosol)

373. Thiazole phosphate synthesis
   S-Adenosyl-L-methionine + ATP + L-Cysteine + 1-deoxy-D-xylulose 5-phosphate + Nicotinamide adenine dinucleotide phosphate - reduced + L-Tyrosine → 4-Methyl-5-(2-phosphoethyl)-thiazole + L-Alanine + AMP + CO2 + 4-Cresol + 5'-Deoxyadenosine + 2 H2O + H+ + L-Methionine + Nicotinamide adenine dinucleotide phosphate + Diphosphate  (cytosol)

374. Cysteine lyase (nadph)
   L-Cysteine + H+ + Nicotinamide adenine dinucleotide phosphate - reduced → L-Alanine + Hydrogen sulfide + Nicotinamide adenine dinucleotide phosphate  (cytosol)

375. L-cysteine sulfurtransferase
   L-Cysteine + Cysteine enzyme → L-Alanine + Sulfocysteine enzyme  (cytosol)

376. Glycine oxidase
   Glycine + H2O + O2 → Glyoxylate + Hydrogen peroxide + H+ + Ammonia  (cytosol)

377. Glycine oxidoreductase (NADH)
   Glyoxylate + 2 H+ + Nicotinamide adenine dinucleotide - reduced + Ammonia → Glycine + H2O + Nicotinamide adenine dinucleotide  (cytosol)

378. S-adenosyl-L-methionine:L-histidine Nalpha-methyltransferase
   3 S-Adenosyl-L-methionine + L-Histidine → 3 S-Adenosyl-L-homocysteine + 3 H+ + Hercynine  (cytosol)

379. L-Histidine:4-aminobutanoate ligase (AMP-forming) Urea cycle and metabolism of amino groups EC:6.3.2.11
   4-Aminobutanoate + ATP + L-Histidine → Homocarnosine + AMP + H+ + Diphosphate  (cytosol)

380. Alpha-Aminobutyryl Histidine Hydrolase
   Homocarnosine + H2O + H+ → 4-Aminobutanoate + L-Histidine  (cytosol)

381. L-Histidine:4-Aminobutanoate Ligase (AMP-Forming)
   4-Aminobutanoate + ATP + L-Histidine → Homocarnosine + AMP + 2 H+ + Diphosphate  (cytosol)

382. 2-keto-4-methylthiobutyrate  transamination
   2-keto-4-methylthiobutyrate + L-Histidine → Imidazolepyruvate + L-Methionine  (cytosol)

383. L-threonine deaminase
   L-Threonine → 2-Oxobutanoate + H+ + Ammonia  (cytosol)

384. Hydroxybenzoateoctaprenyltransferase,mitochondrial
   4-Hydroxybenzoate + All-trans-Octaprenyl diphosphate → 3-Octaprenyl-4-hydroxybenzoate + Diphosphate  (mitochondrion)

385. Octaprenyl-hydroxybenzoate decarboxylase(mitochondrial)
   3-Octaprenyl-4-hydroxybenzoate + H+ → 2-Octaprenylphenol + CO2  (mitochondrion)

386. 2-Octaprenylphenol hydroxylase(NADH,mitochondrial)
   2-Octaprenylphenol + H+ + Nicotinamide adenine dinucleotide - reduced + O2 → 2-Octaprenyl-6-hydroxyphenol + H2O + Nicotinamide adenine dinucleotide  (mitochondrion)

387. 2-octaprenyl-6-hydroxyphenol methylase(mitochondrial)
   2-Octaprenyl-6-hydroxyphenol + S-Adenosyl-L-methionine → 2-Octaprenyl-6-methoxyphenol + S-Adenosyl-L-homocysteine + H+  (mitochondrion)

388. 2-octaprenyl-6-methoxyphenol hydroxylase(NADPH,mitochondrial)
   2-Octaprenyl-6-methoxyphenol + H+ + Nicotinamide adenine dinucleotide phosphate - reduced + O2 → 2-Octaprenyl-6-methoxy-1,4-benzoquinol + H2O + Nicotinamide adenine dinucleotide phosphate  (mitochondrion)

389. 2-Octaprenyl-6-methoxy-benzoquinol methylase,mitochondrial
   2-Octaprenyl-6-methoxy-1,4-benzoquinol + S-Adenosyl-L-methionine → 2-Octaprenyl-3-methyl-6-methoxy- 1,4-benzoquinol + S-Adenosyl-L-homocysteine + H+  (mitochondrion)

390. 2-Octaprenyl-3-methyl-6-methoxy-1,4-benzoquinol hydroxylase(NADPH,mitochondrial)
   2-Octaprenyl-3-methyl-6-methoxy- 1,4-benzoquinol + H+ + Nicotinamide adenine dinucleotide phosphate - reduced + O2 → 2-Octaprenyl-3-methyl-5-hydroxy-6-methoxy-1,4-benzoquinol + H2O + Nicotinamide adenine dinucleotide phosphate  (mitochondrion)

391. 3-Dimethylubiquinonol3-methyltransferase(mitochondrial)
   2-Octaprenyl-3-methyl-5-hydroxy-6-methoxy-1,4-benzoquinol + S-Adenosyl-L-methionine → S-Adenosyl-L-homocysteine + H+ + Ubiquinol-8  (mitochondrion)

392. 2-Octaprenyl-3-methyl-6-methoxy-1,4-benzoquinol hydroxylase(NADH,mitochondrial)
   2-Octaprenyl-3-methyl-6-methoxy- 1,4-benzoquinol + H+ + Nicotinamide adenine dinucleotide - reduced + O2 → 2-Octaprenyl-3-methyl-5-hydroxy-6-methoxy-1,4-benzoquinol + H2O + Nicotinamide adenine dinucleotide  (mitochondrion)

393. 2-octaprenyl-6-methoxyphenol hydroxylase(NADH,mitochondrial)
   2-Octaprenyl-6-methoxyphenol + H+ + Nicotinamide adenine dinucleotide - reduced + O2 → 2-Octaprenyl-6-methoxy-1,4-benzoquinol + H2O + Nicotinamide adenine dinucleotide  (mitochondrion)

394. 2-Octaprenylphenol hydroxylase(NADPH,mitochondrial)
   2-Octaprenylphenol + H+ + Nicotinamide adenine dinucleotide phosphate - reduced + O2 → 2-Octaprenyl-6-hydroxyphenol + H2O + Nicotinamide adenine dinucleotide phosphate  (mitochondrion)

395. HemeOmonooxygenase(NADP),mitochondrial
   Heme O + Nicotinamide adenine dinucleotide phosphate - reduced + O2 → H2O + Heme A C49H55FeN4O6 + Nicotinamide adenine dinucleotide phosphate  (mitochondrion)

396. Lipoyl(octanoyl)transferase(apicoplast)
   H+ + Octanoyl-ACP (n-C8:0ACP) → Acyl carrier protein + Octanoate (protein bound)  (chloroplast)

397. Lipoate synthase(apicoplast)
   [4Fe-4S] iron-sulfur cluster + 2 S-Adenosyl-L-methionine + H+ + Nicotinamide adenine dinucleotide + Octanoate (protein bound) → [2Fe-2S] iron-sulfur cluster + 2 5'-Deoxyadenosine + 2 Fe2+ + Lipoate (protein bound) + 2 L-Methionine + Nicotinamide adenine dinucleotide - reduced  (chloroplast)

398. 2C-methyl-D-erythritol 2,4 cyclo diphosphate dehydratase(NADP),apicoplast
   2-C-methyl-D-erythritol 2,4-cyclodiphosphate + Nicotinamide adenine dinucleotide phosphate - reduced → 1-hydroxy-2-methyl-2-(E)-butenyl 4-diphosphate + H2O + Nicotinamide adenine dinucleotide phosphate  (chloroplast)

399. Methyglyoxylate synthase 2(from g3p,apicoplast)
   Glyceraldehyde 3-phosphate → Methylglyoxal + Phosphate  (chloroplast)

400. Lactoyl glutathione lyase(apicoplast)
   Reduced glutathione + Methylglyoxal → (R)-S-Lactoylglutathione  (chloroplast)

401. Hydroxyacylglutathionehydrolase(apicoplast)
   H2O + (R)-S-Lactoylglutathione → Reduced glutathione + H+ + D-Lactate  (chloroplast)

402. Glutaredoxinreductase,apicoplast
   Glutaredoxin (oxidized) + 2 Reduced glutathione → Glutaredoxin (reduced) + Oxidized glutathione  (chloroplast)

403. AOPreduction(glutaredoxin,apicoplast)
   Antioxidant protein(oxidized) + Glutaredoxin (reduced) → Antioxidant protein(reduced) + Glutaredoxin (oxidized)  (chloroplast)

404. Hydrogenperoxidereductase(AOP,apicoplast)
   Antioxidant protein(reduced) + Hydrogen peroxide → Antioxidant protein(oxidized) + 2 H2O  (chloroplast)

405. AOPreduction(plasmoredoxin,apicoplast)
   Antioxidant protein(oxidized) + Plasmoredoxin,reduced → Antioxidant protein(reduced) + Plasmoredoxin,oxidized  (chloroplast)

406. Plasmoredoxin reductase(Glutathione,apicoplast)
   Oxidized glutathione + Plasmoredoxin,reduced → 2 Reduced glutathione + Plasmoredoxin,oxidized  (chloroplast)

407. Glutathioneperoxidase(apicoplast)
   2 Reduced glutathione + Hydrogen peroxide → Oxidized glutathione + 2 H2O  (chloroplast)

408. NADH dehydrogenase,mitochondrial
   H+ + Menaquinone4 + Nicotinamide adenine dinucleotide - reduced → Menaquinol4 + Nicotinamide adenine dinucleotide  (mitochondrion)

409. N-Methyl tyramine methyl transferase(apicoplast)
   S-Adenosyl-L-methionine + N-Methyltyramine → S-Adenosyl-L-homocysteine + H+ + Hordenine  (chloroplast)

410. Pyruvate dehydrogenase(apicoplast)
   Coenzyme A + Nicotinamide adenine dinucleotide + Pyruvate → Acetyl-CoA + CO2 + Nicotinamide adenine dinucleotide - reduced  (chloroplast)

411. 6-pyruvoyl tetrahydro pterin synthase(6hmhpt forming)
   2-Amino-4-hydroxy-6-(erythro-1,2,3-trihydroxypropyl)dihydropteridine triphosphate + H2O → 6-hydroxymethyl dihydropterin + Glycolaldehyde + Inorganic triphosphate  (cytosol)

412. 6-pyruvoyl tetrahydro pterin synthase(2ahhmp forming)
   2-Amino-4-hydroxy-6-(erythro-1,2,3-trihydroxypropyl)dihydropteridine triphosphate + H2O → 2 Amino 4 hydroxy 6 hydroxymethyl 7 8 dihydropteridine + Glycolaldehyde + Inorganic triphosphate  (cytosol)

413. Superoxide dismutase,lysosome
   2 H+ + 2 Superoxide anion → Hydrogen peroxide + O2  (compartment l)

414. Undecaprenyl-diphosphate synthase
   7 Isopentenyl diphosphate + Trans,trans,cis-Geranylgeranyl diphosphate → 7 Diphosphate + Undecaprenyl diphosphate  (cytosol)

415. Xp4Xhydrolase,asymmetrically
   H2O + P1,P4-Bis(5-xanthosyl)tetraphosphate → 2 H+ + Xanthosine 5'-phosphate + XTP  (cytosol)

416. Protein disulfide-isomerase
   Periplasmic disulfide isomerase/thiol-disulphide oxidase (oxidized) + 2 Reduced glutathione → Periplasmic disulfide isomerase/thiol-disulphide oxidase (reduced) + Oxidized glutathione  (endoplasmic reticulum)

417. Inositol-polyphosphate multikinase
   ATP + 1D myo Inositol 1 4 5 6 tetrakisphosphate → ADP + H+ + 1D myo Inositol 1 3 4 5 6 pentakisphosphate  (cytosol)

418. Protoporphyrinogen oxidase
   1.5 O2 + Protoporphyrinogen IX → 3 H2O + Protoporphyrin  (mitochondrion)

419. Sphingosine N-acyltransferase
   Sphinganine + Stearoyl-CoA (n-C18:0CoA) → Coenzyme A + N-(octadecanoyl)-sphinganine + H+  (cytosol)

420. Dihydroceramide desaturase(plasmodiumfalciparum)
   N-(octadecanoyl)-sphinganine + Nicotinamide adenine dinucleotide phosphate → N-(octadecanoyl)-sphing-4-enine + H+ + Nicotinamide adenine dinucleotide phosphate - reduced  (cytosol)

421. Ceramide glucosyl transferase
   N-(octadecanoyl)-sphing-4-enine + UDPglucose → N-(-9Z-octadecanoyl)-1- -glucosyl-sphing-4-enine + H+ + UDP  (cytosol)

422. UGCG 18 1 18 0 9z
   N-(octadecanoyl)-sphing-4-enine + UDPglucose → N-(octadecanoyl)-1- -glucosyl-sphing-4-enine + H+ + UDP  (cytosol)

423. Lignoceric acid activation
   ATP + Coenzyme A + Lignoceric acid or tetracosanoicacid C24:0 → AMP + Lignocericyl coenzyme A + Diphosphate  (cytosol)

424. Sphingosine N-acyltransferase
   Lignocericyl coenzyme A + Sphinganine → Coenzyme A + N-(tetracosanoyl)-sphinganine + H+  (cytosol)

425. Dihydroceramide desaturase(plasmodiumfalciparum)
   N-(tetracosanoyl)-sphinganine + Nicotinamide adenine dinucleotide phosphate → N-(tetracosanoyl)-sphing-4-enine + H+ + Nicotinamide adenine dinucleotide phosphate - reduced  (cytosol)

426. UGCG 18 1 24 0
   N-(tetracosanoyl)-sphing-4-enine + UDPglucose → N-(tetracosanoyl)-1- -glucosyl-sphing-4-enine + H+ + UDP  (cytosol)

427. Glycerol-3-phosphate acyl transferase(C20:4)
   C20:4-CoA + Glycerol 3-phosphate → Lysophosphatidic acid(plasmodium,C20:4) + Coenzyme A  (cytosol)

428. 1-acylglycerol-3-phosphateO-acyltransferase 1(C20:4,C20:4)
   Lysophosphatidic acid(plasmodium,C20:4) + C20:4-CoA → Coenzyme A + Phosphatidic acid(plasmodium,C20:4,C20:4)  (cytosol)

429. Phosphatidic acid phosphatase(C20:4,C20:4)
   H2O + Phosphatidic acid(plasmodium,C20:4,C20:4) → Diacylglycerol(plasmodium,C20:4,C20:4) + Phosphate  (cytosol)

430. Ethanolamine phospho transferase(C20:4,C20:4)
   CDPethanolamine + Diacylglycerol(plasmodium,C20:4,C20:4) → CMP + H+ + Phosphatidyl ethanolamine(plasmodium,C20:4,C20:4)  (cytosol)

431. Diacylglycerol Kinase(C20:4,C20:4)
   ATP + Diacylglycerol(plasmodium,C20:4,C20:4) → ADP + H+ + Phosphatidic acid(plasmodium,C20:4,C20:4)  (cytosol)

432. Phosphatidatecytidylyl transferase(C20:4,C20:4)
   CTP + H+ + Phosphatidic acid(plasmodium,C20:4,C20:4) → CDP diacylglycerol(plasmodium,C20:4,C20:4) + Diphosphate  (cytosol)

433. Delta1-piperideine-2-carboxylate reductase,perixosomal
   Delta1-Piperideine-2-carboxylate + H+ + Nicotinamide adenine dinucleotide - reduced → L-pipecolic acid; piperidine-2-carboxylic acid + Nicotinamide adenine dinucleotide  (cytosol)

434. FRDNPRr NADP
   Ferredoxin (reduced) 2[4Fe-4S] + Nicotinamide adenine dinucleotide phosphate → Ferredoxin (oxidized) 2[4Fe-4S] + H+ + Nicotinamide adenine dinucleotide phosphate - reduced  (chloroplast)

435. FRDNPRr NAD
   Ferredoxin (reduced) 2[4Fe-4S] + Nicotinamide adenine dinucleotide → Ferredoxin (oxidized) 2[4Fe-4S] + H+ + Nicotinamide adenine dinucleotide - reduced  (chloroplast)

436. CADPR
   Cyclic adenosine diphosphate ribose(cADPR) + H2O → ADPribose  (cytosol)

437. Adenylatekinase,glycosome
   AMP + ATP ⇌ 2 ADP  (peroxisome)

438. OXPTNDH_1
   Nicotinamide adenine dinucleotide + 5-Oxopentanoate → Glutarate + Nicotinamide adenine dinucleotide - reduced  (cytosol)

439. Mannosyltransferase rmn(a1-4)man
   GDP-D-mannose + Cytoplasmic O antigen group O:2 partial repeat unit (1) on undecaprenyl diphosphate carrier ⇌ GDP + H+ + Periplasmic O antigen group O:1 3 19 repeat unit on undecaprenyl diphosphate carrier  (cytosol)

440. UDP-N-acetyl-alpha-D-glucosaminouronate C4-epimerase
   H2O + 2 Nicotinamide adenine dinucleotide + UDP-N-acetyl-D-galactosamine ⇌ 3 H+ + 2 Nicotinamide adenine dinucleotide - reduced + UDP-N-acetyl-alpha-D-galactosaminouronate  (cytosol)

441. DsbC:glutathione thiotransferase
   Protein disulfide isomerase II (oxidized) + 2 Reduced glutathione → Protein disulfide isomerase II (reduced) + Oxidized glutathione  (compartment p)

442. Phosphonate hydrogenase (periplasm)
   H2O + Phosphonate → Hydrogen + Phosphate  (compartment p)

443. Flavodoxin reductase (NADPH), EC 1.19.1.1, 1.19.1.
   Flavodoxin (oxidized) - obsolete + H+ + Nicotinamide adenine dinucleotide phosphate - reduced → Flavodoxin (reduced) - obsolete + Nicotinamide adenine dinucleotide phosphate  (cytosol)

444. ADP ribose 2 3 cyclic phosphodiesterase
   2',3'-Cyclic AMP + H2O + H+ → Adenosine 2 phosphate  (cytosol)

445. Trans aconitate 3 methyltransferase
   Trans-Aconitate + S-Adenosyl-L-methionine → E 3 carboxyl 2 pentenedioate 5 methyl ester + S-Adenosyl-L-homocysteine  (cytosol)

446. Hydrogen peroxide reductase  thioredoxin   mitochondrial, EC 1.11.1.15, 1.11.1.16
   Hydrogen peroxide + Reduced thioredoxin → 2 H2O + Oxidized thioredoxin  (mitochondrion)

447. Thioredoxin reductase(Glutathione)
   Oxidized glutathione + Reduced thioredoxin ⇌ 2 Reduced glutathione + Oxidized thioredoxin  (mitochondrion)

448. Glutathione peroxidase, mitochondria
   2 Reduced glutathione + 3 Hydrogen peroxide → Oxidized glutathione + 4 H2O + O2  (mitochondrion)

449. Thioredoxin  nuclear  irreversible, EC 1.11.1.15, 1.11.1.16
   Hydrogen peroxide + Reduced thioredoxin → 2 H2O + Oxidized thioredoxin  (nucleus)

450. Acyl-CoA dehydrogenase (decanoyl-CoA), EC 1.3.99.3
   Decanoyl-CoA (n-C10:0CoA) + Nicotinamide adenine dinucleotide → Trans-Dec-2-enoyl-CoA + H+ + Nicotinamide adenine dinucleotide - reduced  (cytosol)

451. B-ketoacyl synthetase (Anteiso-C19:0)
   2-Methylbutanoyl-CoA + 20 H+ + 7 Malonyl CoA + 14 Nicotinamide adenine dinucleotide phosphate - reduced → 7 CO2 + 8 Coenzyme A + Fatty Acid (Anteiso-C19:0) + 6 H2O + 14 Nicotinamide adenine dinucleotide phosphate  (cytosol)

452. NALN6
   2-Amino-3-phosphonopropanoate + N-Acetyl-L-2-amino-6-oxopimelate → 3-Phosphonopyruvate + N6-Acetyl-LL-2,6-diaminoheptanedioate  (cytosol)

453. Phosphatidylglycerol synthase (Saureus)
   0.02 CDPdiacylglycerol (Saureus) + Glycerol 3-phosphate ⇌ CMP + H+ + 0.02 Phosphatidylglycerophosphate (Saureus)  (cytosol)